One subsystem of Path2Models BMID000000142329, a genome-scale metabolic model of Chlamydia trachomatis L2b/8200/07: 27 reactions and 31 genes.
The model assigns no subsystems; reactions are grouped by the KEGG pathway of their KEGG reaction, so a group may be only a fragment of its pathway. Arrows are two-way because the pipeline did not curate directions.

- H(+) + NADH(2-) + 3-phosphonato-D-glyceroyl phosphate(4-) <-> D-glyceraldehyde 3-phosphate + NAD(+) + phosphate in the intracellular. D-glyceraldehyde-3-phosphate:NAD+ oxidoreductase (phosphorylating) (EC 1.2.1.12, 1.2.1.13, 1.2.1.59), encoded by L2B8200_00531.
- glycerone phosphate <-> D-glyceraldehyde 3-phosphate in the intracellular. D-glyceraldehyde-3-phosphate aldose-ketose-isomerase (EC 5.3.1.1), encoded by L2B8200_00337 or MetaCyc_GJU4_346_MONOMER.
- H(+) + 3-phosphonato-D-glyceroyl phosphate(4-) + NADPH <-> NADP(+) + D-glyceraldehyde 3-phosphate + phosphate in the intracellular. D-glyceraldehyde-3-phosphate:NADP+ oxidoreductase (phosphorylating) (EC 1.2.1.13, 1.2.1.59), encoded by L2B8200_00531 or MetaCyc_GJU4_536_MONOMER.
- D-fructofuranose 1,6-bisphosphate(4-) <-> D-glyceraldehyde 3-phosphate + glycerone phosphate in the intracellular. D-fructose-1,6-bisphosphate D-glyceraldehyde-3-phosphate-lyase (glycerone-phosphate-forming) (EC 4.1.2.13), encoded by MetaCyc_GJU4_226_MONOMER.
- H2O + NADP(+) + D-glyceraldehyde 3-phosphate <-> 2 H(+) + 3-phospho-D-glycerate + NADPH in the intracellular. D-glyceraldehyde 3-phosphate:NADP+ oxidoreductase (EC 1.2.1.9), encoded by MetaCyc_GJU4_536_MONOMER.
- 3-phospho-D-glycerate <-> 2-phospho-D-glycerate in the intracellular. 2-Phospho-D-glycerate 2,3-phosphomutase (EC 5.4.2.1, 5.4.2.4), encoded by L2B8200_00762 or MetaCyc_GJU4_763_MONOMER.
- H2O + phosphoenolpyruvate <-> 2-phospho-D-glycerate in the intracellular. 2-phospho-D-glycerate hydro-lyase (phosphoenolpyruvate-forming) (EC 4.2.1.11), encoded by L2B8200_00614 or MetaCyc_GJU4_618_MONOMER.
- 3-phosphonato-D-glyceroyl phosphate(4-) + ADP <-> 3-phospho-D-glycerate + ATP in the intracellular. ATP:3-phospho-D-glycerate 1-phosphotransferase (EC 2.7.2.3), encoded by L2B8200_00732 or MetaCyc_GJU4_733_MONOMER.
- H(+) + NADH(2-) + Enzyme N6-(lipoyl)lysine <-> dihydrolipoylprotein + NAD(+) in the intracellular. enzyme N6-(dihydrolipoyl)lysine:NAD+ oxidoreductase (EC 1.8.1.4), encoded by L2B8200_00584 or L2B8200_00056 or L2B8200_00057 or L2B8200_00414 or L2B8200_00351 or L2B8200_00250 or L2B8200_00251 or L2B8200_00252.
- dihydrolipoylprotein + acetyl-CoA(4-) <-> CoA + [Dihydrolipoyllysine-residue acetyltransferase] S-acetyldihydrolipoyllysine in the intracellular. acetyl-CoA:enzyme N6-(dihydrolipoyl)lysine S-acetyltransferase (EC 2.3.1.12), encoded by L2B8200_00252 or L2B8200_00250 or L2B8200_00251 or L2B8200_00584.
- H(+) + [Dihydrolipoyllysine-residue acetyltransferase] S-acetyldihydrolipoyllysine + Thiamine diphosphate <-> 2-Hydroxyethyl-ThPP + Enzyme N6-(lipoyl)lysine in the intracellular. R03270 (EC 1.2.4.1), encoded by L2B8200_00250 or L2B8200_00251 or L2B8200_00252 or L2B8200_00584.
- H(+) + H(+) + pyruvate + Thiamine diphosphate <-> CO(2) + 2-Hydroxyethyl-ThPP in the intracellular. pyruvate:thiamin diphosphate acetaldehydetransferase (decarboxylating) (EC 1.2.4.1, 2.2.1.6, 4.1.1.1), encoded by L2B8200_00250 or L2B8200_00251 or L2B8200_00252 or L2B8200_00584 or MetaCyc_GJU4_259_MONOMER or MetaCyc_GJU4_260_MONOMER or MetaCyc_GJU4_261_MONOMER.
- H(+) + oxaloacetate + GTP <-> CO(2) + GDP(2-) + phosphoenolpyruvate in the intracellular. GTP:oxaloacetate carboxy-lyase (adding GTP;phosphoenolpyruvate-forming) (EC 4.1.1.32), encoded by L2B8200_00750 or MetaCyc_GJU4_751_MONOMER.
- H(+) + CO(2) + phosphoenolpyruvate + IDP <-> ITP(3-) + oxaloacetate in the intracellular. ITP:oxaloacetate carboxy-lyase (adding ITP; phosphoenolpyruvate-forming) (EC 4.1.1.32, 4.1.1.49), encoded by L2B8200_00750.
- CO(2) + ADP + phosphoenolpyruvate <-> ATP + oxaloacetate in the intracellular. ATP:oxaloacetate carboxy-lyase (transphosphorylating;phosphoenolpyruvate-forming) (EC 4.1.1.49), encoded by L2B8200_00750 or MetaCyc_GJU4_751_MONOMER.
- H(+) + CO(2) + reduced ferredoxin + acetyl-CoA(4-) <-> CoA + oxidized ferredoxin + pyruvate in the intracellular. pyruvate:ferredoxin 2-oxidoreductase (CoA-acetylating) (EC 1.2.7.-, 1.2.7.1), encoded by L2B8200_00250 or L2B8200_00251 or L2B8200_00252 or L2B8200_00584.
- pyruvate + ATP <-> H(+) + ADP + phosphoenolpyruvate in the intracellular. ATP:pyruvate 2-O-phosphotransferase (EC 2.7.1.40), encoded by L2B8200_00342 or L2B8200_00525 or MetaCyc_GJU4_351_MONOMER.
- H(+) + NADH(2-) + pyruvate <-> (S)-lactate + NAD(+) in the intracellular. (S)-Lactate:NAD+ oxidoreductase (EC 1.1.1.27), no gene assigned.
- H(+) + D-fructofuranose 1,6-bisphosphate(4-) + ADP <-> ATP + beta-D-fructofuranose 6-phosphate(2-) in the intracellular. ATP:D-fructose-6-phosphate 1-phosphotransferase (EC 2.7.1.11), encoded by L2B8200_00206.
- beta-D-fructofuranose 6-phosphate(2-) <-> alpha-D-glucose 6-phosphate(2-) in the intracellular. alpha-D-Glucose 6-phosphate ketol-isomerase (EC 5.3.1.9), encoded by L2B8200_00391 or MetaCyc_GJU4_399_MONOMER.
- alpha-D-glucose 6-phosphate(2-) <-> beta-D-glucose 6-phosphate(2-) in the intracellular. alpha-D-Glucose 6-phosphate ketol-isomerase (EC 5.1.3.15, 5.3.1.9), encoded by L2B8200_00391.
- beta-D-fructofuranose 6-phosphate(2-) <-> beta-D-glucose 6-phosphate(2-) in the intracellular. D-glucose-6-phosphate aldose-ketose-isomerase (EC 5.3.1.9), encoded by L2B8200_00391 or MetaCyc_GJU4_399_MONOMER.
- H(+) + beta-D-glucose 6-phosphate(2-) + ADP <-> beta-D-glucose + ATP in the intracellular. ATP:beta-D-glucose 6-phosphotransferase (EC 2.7.1.1, 2.7.1.2), no gene assigned.
- beta-D-glucose <-> alpha-D-glucose in the intracellular. D-glucose 1-epimerase (EC 5.1.3.3), no gene assigned.
- alpha-D-glucose 6-phosphate(2-) <-> alpha-D-glucose 1-phosphate(2-) in the intracellular. alpha-D-Glucose 1-phosphate 1,6-phosphomutase (EC 5.4.2.10, 5.4.2.2, 5.4.2.5, 5.4.2.6, 5.4.2.8), encoded by MetaCyc_GJU4_309_MONOMER.
- H2O + D-fructofuranose 1,6-bisphosphate(4-) <-> beta-D-fructofuranose 6-phosphate(2-) + phosphate in the intracellular. D-Fructose-1,6-bisphosphate 1-phosphohydrolase (EC 3.1.3.11), encoded by L2B8200_00206.
- H(+) + AMP + D-fructofuranose 1,6-bisphosphate(4-) <-> ADP + beta-D-fructofuranose 6-phosphate(2-) in the intracellular. ADP:D-fructose-6-phosphate 1-phosphotransferase (EC 2.7.1.146), encoded by L2B8200_00206.

Genes: L2B8200_00250, L2B8200_00251, L2B8200_00252, L2B8200_00584, MetaCyc_GJU4_259_MONOMER, MetaCyc_GJU4_260_MONOMER, MetaCyc_GJU4_261_MONOMER, L2B8200_00342, L2B8200_00525, MetaCyc_GJU4_351_MONOMER, L2B8200_00614, MetaCyc_GJU4_618_MONOMER, L2B8200_00762, MetaCyc_GJU4_763_MONOMER, L2B8200_00531, L2B8200_00337, MetaCyc_GJU4_346_MONOMER, L2B8200_00206, L2B8200_00391, MetaCyc_GJU4_399_MONOMER, L2B8200_00056, L2B8200_00057, L2B8200_00414, L2B8200_00351, L2B8200_00732, MetaCyc_GJU4_733_MONOMER, L2B8200_00750, MetaCyc_GJU4_751_MONOMER, MetaCyc_GJU4_536_MONOMER, MetaCyc_GJU4_309_MONOMER, MetaCyc_GJU4_226_MONOMER

Subsystem: Glycolysis / Gluconeogenesis